Cardiolipin Biosynthesis CL(18:1(9Z)/18:3(9Z,12Z,15Z)/18:3(9Z,12Z,15Z)/22:1(13Z)) (SMP0081686, PW082702)

Organism: Arabidopsis thaliana
Category: Metabolic

Summary:
Cardiolipin (CL) is an important component of the inner mitochondrial membrane, and it is essential for the optimal function of numerous enzymes that are involved in mitochondrial energy metabolism (Wikipedia). Cardiolipin biosynthesis occurs mainly in the mitochondria. All membrane-localized enzymes are coloured dark green in the image. First, dihydroxyacetone phosphate (or glycerone phosphate) from glycolysis is used by the chloroplastic enzyme glycerol-3-phosphate dehydrogenase [NAD(+)] to synthesize sn-glycerol 3-phosphate. Second, the mitochondrial enzyme glycerol-3-phosphate acyltransferase esterifies an acyl-group to the sn-1 position of sn-glycerol 3-phosphate to form 1-acyl-sn-glycerol 3-phosphate (lysophosphatidic acid or LPA). Third, the enzyme 1-acyl-sn-glycerol-3-phosphate acyltransferase converts LPA into phosphatidic acid (PA or 1,2-diacyl-sn-glycerol 3-phosphate) by esterifying an acyl-group to the sn-2 position of the glycerol backbone. PA is then transferred to the inner mitochondrial membrane to continue cardiolipin synthesis. Fourth, magnesium-dependent phosphatidate cytidylyltransferase catalyzes the conversion of PA into CDP-diacylglycerol. Fifth, CDP-diacylglycerol--glycerol-3-phosphate 3-phosphatidyltransferase synthesizes phosphatidylglycerophosphate (PGP). Sixth, phosphatidylglycerophosphatase and protein-tyrosine phosphatase dephosphorylates PGP to form phosphatidylglycerol (PG). Last, cardiolipin synthase catalyzes the synthesis of cardiolipin by transferring a phosphatidyl group from a second CDP-diacylglycerol to PG. It requires a divalent metal cation cofactor.

Reactions:
1. NADH + Dihydroxyacetone phosphate + Hydrogen Ion => NAD + Glycerol 3-phosphate; catalysed by Glycerol-3-phosphate dehydrogenase [NAD(+)], chloroplastic (DHAPRD)
2. Oleoyl-CoA + Glycerol 3-phosphate => Coenzyme A + LPA(18:1(9Z)/0:0); catalysed by glycerol-3-phosphate acyltransferase 1 (GPAT1)
3. LPA(18:1(9Z)/0:0) + alpha-Linolenoyl-CoA => Coenzyme A + PA(18:1(9Z)/18:3(9Z,12Z,15Z)); catalysed by 1-acyl-sn-glycerol-3-phosphate acyltransferase 3 (LPAT3)
4. Transport: PA(18:1(9Z)/18:3(9Z,12Z,15Z)) [Mitochondrial Outer Membrane] => PA(18:1(9Z)/18:3(9Z,12Z,15Z)) [Mitochondrial Inner Membrane]
5. Cytidine triphosphate + PA(18:1(9Z)/18:3(9Z,12Z,15Z)) => CDP-DG(18:1(9Z)/18:3(9Z,12Z,15Z)) + Pyrophosphate; catalysed by Phosphatidate cytidylyltransferase 1 (CDS1); EC 2.7.7.41
6. CDP-DG(18:1(9Z)/18:3(9Z,12Z,15Z)) + Glycerol 3-phosphate => Cytidine monophosphate + PGP(18:1(9Z)/18:3(9Z,12Z,15Z)); catalysed by CDP-diacylglycerol--glycerol-3-phosphate 3-phosphatidyltransferase 1, chloroplastic (PGP1); EC 2.7.8.5
7. Water + PGP(18:1(9Z)/18:3(9Z,12Z,15Z)) => PG(18:1(9Z)/18:3(9Z,12Z,15Z)) + Phosphate; catalysed by Putative dual specificity protein phosphatase DSP8 (AT2G35680)
8. PG(18:1(9Z)/18:3(9Z,12Z,15Z)) + CDP-DG(18:3(9Z,12Z,15Z)/22:1(13Z)) => Cytidine monophosphate + CL(18:1(9Z)/18:3(9Z,12Z,15Z)/18:3(9Z,12Z,15Z)/22:1(13Z)); catalysed by Cardiolipin synthase (CMP-forming), mitochondrial (CLS)

Linked pathways:
Glycolysis via Dihydroxyacetone phosphate

Proteins:
Cardiolipin synthase (CMP-forming), mitochondrial (CLS, Q93YW7); Phosphatidate cytidylyltransferase 1 (CDS1, O04928); 1-acyl-sn-glycerol-3-phosphate acyltransferase 3 (LPAT3, Q9SYC8); Putative dual specificity protein phosphatase DSP8 (AT2G35680, Q9ZQP1); glycerol-3-phosphate acyltransferase 1 (GPAT1, Q9SHJ5); CDP-diacylglycerol--glycerol-3-phosphate 3-phosphatidyltransferase 1, chloroplastic (PGP1, O80952); Glycerol-3-phosphate dehydrogenase [NAD(+)] 1, chloroplastic (DHAPRD, Q9SCX9)

Metabolites:
CDP-DG(18:1(9Z)/18:3(9Z,12Z,15Z)); CDP-DG(18:3(9Z,12Z,15Z)/22:1(13Z)); CL(18:1(9Z)/18:3(9Z,12Z,15Z)/18:3(9Z,12Z,15Z)/22:1(13Z)); Coenzyme A; Cytidine monophosphate; Cytidine triphosphate; Dihydroxyacetone phosphate; Glycerol 3-phosphate; Hydrogen Ion; LPA(18:1(9Z)/0:0); NAD; NADH; Oleoyl-CoA; PA(18:1(9Z)/18:3(9Z,12Z,15Z)); PG(18:1(9Z)/18:3(9Z,12Z,15Z)); PGP(18:1(9Z)/18:3(9Z,12Z,15Z)); Phosphate; Pyrophosphate; Water; alpha-Linolenoyl-CoA